L-threonine degradation I in Nostoc punctiforme
Subsystem of Nostoc-punctiforme (paromita98/RECONSTRUCTION-OF-GENOME-SCALE-METABOLIC-MODEL), a genome-scale metabolic model of Nostoc punctiforme. It holds 3 reactions and 2 genes.

1. L-serine ammonia-lyase, EC 4.3.1.19, 4.2.1.16
   L-Serine → Pyruvate + NH3  (cytosol)

2. L-threonine ammonia-lyase (2-oxobutanoate-forming), EC 4.3.1.19, 4.2.1.16
   L-Threonine → NH3 + 2-Oxobutyrate  (cytosol)
   Genes: NC_010628_1_935272_933761

3. ATP:branched-chain-fatty-acid 1-phosphotransferase, EC 2.7.2.7, 2.7.2.1, 2.7.2.15, 2.7.2.14
   H+ + ATP + Isobutyrate ⇌ ADP + 2-Methylpropionyl phosphate  (cytosol)
   Genes: NC_010628_1_6039825_6041045

Genes: NC_010628_1_935272_933761, NC_010628_1_6039825_6041045